Pathway: Sulfur cycle - Streptococcus dysgalactiae subsp. equisimilis RE378
KEGG pathway sda01320
Organism: Streptococcus dysgalactiae subsp. equisimilis RE378 (Prokaryotes > Bacteria > Bacilli > Streptococcus)
Derived from the reference map by orthology, which does not show that the pathway is active here.
Class: Pathway map

Reactions:
* Hydrogen sulfide => L-Cysteine. O-Acetyl-L-serine + Hydrogen sulfide <=> L-Cysteine + Acetate (R00897, EC 2.5.1.47). Catalysed by cysteine synthase: cysM (GGS_1518).

Modules complete in this genome:
* Cysteine biosynthesis, serine => cysteine (M00021)
